Gut microbiome atlas model msp_0280: Aminobenzoate degradation
Organism: Sutterella wadsworthensis 2 (metagenomic species pangenome msp_0280)
3 reactions.
The model file names no subsystems; reactions are grouped by the subsystem or pathway that their identifiers have in BiGG, VMH, KEGG or MetaCyc, so a group may be only a fragment of its pathway.

1. Benzoyl phosphate phosphohydrolase, EC 3.6.1.7
   H2O + Benzoyl phosphate → Phosphate + 2 H+ + Benzoate  (cytosol)

2. Nitrile aminohydrolase, EC 3.5.5.1
   2 H2O + Cyanobenzene ⇌ NH3 + Benzoate  (cytosol)

3. Acylamide aminohydrolase, EC 3.5.1.4
   H2O + Benzamide → NH3 + Benzoate  (cytosol)